Pantothenate and CoA biosynthesis in Gardnerella vaginalis
Subsystem of 2702.524 (emmamglass/bacterialvaginosis_interactions), a genome-scale metabolic model of Gardnerella vaginalis. It holds 9 reactions and 6 genes.
The model file names no subsystems; reactions are grouped by the subsystem or pathway that their identifiers have in BiGG, VMH, KEGG or MetaCyc, so a group may be only a fragment of its pathway.
Identifiers like gvh:HMPREF9231_0674 are KEGG genes, often of other species, which seem to stand in for this genome's matching genes.

1. Acetolactate Synthase (rxn33164_c), EC 2.2.1.6
   2 Pyruvate + H+ => ALCTT + CO2  (cytosol)
   Genes: gvh:HMPREF9231_0674

2. ATP:pantothenate 4'-phosphotransferase (rxn02128_c), EC 2.7.1.33, 2.7.1.34
   Pantetheine + ATP <=> Phosphopantetheine + ADP + H+  (cytosol)
   Genes: gvh:HMPREF9231_0649

3. Pantetheine-Phosphate Adenylyltransferase (rxn32643_c), EC 2.7.7.3
   Phosphopantetheine + ATP => Dephospho-CoA + PPi  (cytosol)
   Genes: gvh:HMPREF9231_0402

4. Dephospho-Coa Kinase (rxn33067_c), EC 2.7.1.24
   ATP + Dephospho-CoA => ADP + CoA + H+  (cytosol)
   Genes: gvg:HMPREF0421_20978

5. ATP:pantothenate 4'-phosphotransferase (rxn03047_c), EC 2.7.1.33
   N-Pantothenoylcysteine + ATP <=> (R)-4'-Phosphopantothenoyl-L-cysteine + ADP + H+  (cytosol)
   Genes: gvh:HMPREF9231_0649

6. (R)-Pantoate:NADP+ 2-oxidoreductase (rxn37906_c), EC 1.1.1.169
   Pantoate + NADP <=> 2-Dehydropantoate + NADPH + H+  (cytosol)
   Genes: gvh:HMPREF9231_0081

7. CoA:apo-[acyl-carrier-protein] pantetheinephosphotransferase (rxn06023_c), EC 2.7.8.-, 2.7.8.7
   apo-ACP + CoA <=> Adenosine 3-5-bisphosphate + ACP  (cytosol)
   Genes: gvh:HMPREF9231_0309

8. (R)-pantetheine amidohydrolase (rxn02130_c), EC 3.5.1.92
   H2O + Pantetheine <=> Cysteamine + PAN  (cytosol)

9. ATP:pantothenate 4'-phosphotransferase (rxn12510_c), EC 2.7.1.33
   PAN + ATP <=> 4-phosphopantothenate + ADP + H+  (cytosol)
   Genes: gvh:HMPREF9231_0649

Genes: gvh:HMPREF9231_0674, gvh:HMPREF9231_0402, gvh:HMPREF9231_0649, gvh:HMPREF9231_0081, gvh:HMPREF9231_0309, gvg:HMPREF0421_20978